B_longum_subsp_longum (behzadk/ParaGEM): Transport, extracellular
Organism: an organism or community that the file does not name
30 reactions and 20 genes.
The model file names no subsystems; reactions are grouped by the subsystem or pathway that their identifiers have in BiGG, VMH, KEGG or MetaCyc, so a group may be only a fragment of its pathway.

- Acetaldehyde [extracellular space] <-> Acetaldehyde [cytosol]. Acetaldehyde reversible transport, spontaneous (no gene).
- N-Acetylneuraminate [extracellular space] + H+ [extracellular space] -> N-Acetylneuraminate [cytosol] + H+ [cytosol]. N-acetylneuraminate proton symport, encoded by DSM20219_00318.
- Acetate [extracellular space] + H+ [extracellular space] <-> Acetate [cytosol] + H+ [cytosol]. Acetate reversible transport via proton symport, no gene assigned.
- L-Alanine [extracellular space] + H+ [extracellular space] <-> L-Alanine [cytosol] + H+ [cytosol]. L alanine reversible transport via proton symport, encoded by DSM20219_00971.
- D Arabinose [extracellular space] <-> D Arabinose [cytosol]. D arabinose reversible transport, no gene assigned.
- L-Arginine [extracellular space] + H+ [extracellular space] -> L-Arginine [cytosol] + H+ [cytosol]. L arganine reversible transport via proton symport, encoded by DSM20219_01797.
- Benzoate [extracellular space] <-> Benzoate [cytosol]. Benzoate transport (diffusion), spontaneous (no gene).
- CO2 [extracellular space] <-> CO2 [cytosol]. CO2 transporter via diffusion, spontaneous (no gene).
- Ethanolamine [extracellular space] <-> Ethanolamine [cytosol]. Ethanolamine transport via diffusion  extracellular, no gene assigned.
- Fumarate [extracellular space] + 3 H+ [extracellular space] -> Fumarate [cytosol] + 3 H+ [cytosol]. Fumarate transport via proton symport (3 H), encoded by DSM20219_00372.
- D-Glucose [extracellular space] + H+ [extracellular space] -> D-Glucose [cytosol] + H+ [cytosol]. D-glucose transport in via proton symport, encoded by DSM20219_00022 or DSM20219_00446.
- Glycolate [extracellular space] + H+ [extracellular space] <-> Glycolate [cytosol] + H+ [cytosol]. Glycolate transport via proton symport, reversible, no gene assigned.
- Glycerol [cytosol] <-> Glycerol [extracellular space]. Glycerol transport via channel, encoded by DSM20219_01249.
- Glycine [extracellular space] + H+ [extracellular space] <-> Glycine [cytosol] + H+ [cytosol]. Glycine reversible transport via proton symport, encoded by DSM20219_00971.
- Guanine [extracellular space] + H+ [extracellular space] -> Guanine [cytosol] + H+ [cytosol]. Guanine reversible transport via proton symport, encoded by DSM20219_00770.
- H2O [extracellular space] <-> H2O [cytosol]. H2O transport via diffusion, encoded by DSM20219_01026 (can also be spontaneous).
- Hydrogen sulfide [extracellular space] <-> Hydrogen sulfide [cytosol]. H2St, spontaneous (no gene).
- H+ [extracellular space] + Hypoxanthine [extracellular space] -> H+ [cytosol] + Hypoxanthine [cytosol]. Hypoxanthine reversible transport via proton symport, encoded by DSM20219_00770.
- H+ [extracellular space] + Potassium [extracellular space] -> H+ [cytosol] + Potassium [cytosol]. Potassium reversible transport  via proton symport, encoded by DSM20219_00608 or DSM20219_01677 or (DSM20219_01676 and DSM20219_01677).
- H+ [extracellular space] + Lactose [extracellular space] <-> H+ [cytosol] + Lactose [cytosol]. Lactose transport via proton symport, no gene assigned.
- ATP [cytosol] + H2O [cytosol] + Maltotetraose [extracellular space] -> ADP [cytosol] + H+ [cytosol] + Maltotetraose [cytosol] + Phosphate [cytosol]. Maltotetraose transport via ABC system (EC 3.6.3), no gene assigned.
- H+ [extracellular space] + Melibiose [extracellular space] -> H+ [cytosol] + Melibiose [cytosol]. Melibiose transport in via symport, encoded by DSM20219_00995.
- Sodium [cytosol] + H+ [extracellular space] -> H+ [cytosol] + Sodium [extracellular space]. Sodium proton antiporter  HNA is 11, encoded by DSM20219_01757 or DSM20219_01895.
- Ammonium [extracellular space] <-> Ammonium [cytosol]. Ammonia reversible transport, encoded by DSM20219_01275 (can also be spontaneous).
- H+ [extracellular space] + Phosphate [extracellular space] <-> H+ [cytosol] + Phosphate [cytosol]. Phosphate reversible transport via symport, encoded by DSM20219_01536.
- H+ [extracellular space] + L-Proline [extracellular space] <-> H+ [cytosol] + L-Proline [cytosol]. L proline reversible transport via proton symport, encoded by DSM20219_00318 or DSM20219_00550 or DSM20219_00975.
- Sodium [extracellular space] + L-Proline [extracellular space] -> Sodium [cytosol] + L-Proline [cytosol]. Na+/Proline-L symporter, encoded by DSM20219_00550.
- H+ [extracellular space] + Putrescine [extracellular space] -> H+ [cytosol] + Putrescine [cytosol]. Putrescine transport in via proton symport, reversible, no gene assigned.
- Xanthine [extracellular space] <-> Xanthine [cytosol]. Xanthine reversible transport, encoded by DSM20219_00634.
- H+ [extracellular space] + Xanthosine [extracellular space] <-> H+ [cytosol] + Xanthosine [cytosol]. Xanthosine transport in via proton symport, no gene assigned.